Fatty acid oxidation in Pseudomonas aeruginosa PA21 ST175
Subsystem of AGORA2 Pseudomonas aeruginosa PA21 ST175, a genome-scale metabolic model of Pseudomonas aeruginosa PA21 ST175, version 2.01. It holds 33 reactions and 50 genes.
Reactions are grouped by the subsystem they have in other AGORA2 strains.

1. acetyl-CoA C-acyltransferase (butanoyl-CoA) (r), EC 2.3.1.16
   Acetyl-CoA + Butanoyl-CoA <-> 3-Oxohexanoyl-CoA + CoA  (cytoplasm)
   Genes: H123_RS05180 or H123_RS30035 or H123_RS08145 or H123_RS23315 or WP_003113978.1 or H123_RS20490 or H123_RS22590 or H123_RS23930 or H123_RS17840 or WP_003087747.1 or WP_003098466.1 or H123_RS08145 or H123_RS23315 or H123_RS04610 or H123_RS05180 or WP_003100416.1 or WP_003101465.1 or H123_RS22590 or H123_RS01755 or H123_RS23930 or WP_003102247.1 or H123_RS17840 or WP_003102299.1 or H123_RS20490

2. acetyl-CoA C-acyltransferase (hexanoyl-CoA) (r), EC 2.3.1.16
   Acetyl-CoA + Hexanoyl-CoA (n-C6:0CoA) <-> 3-Oxooctanoyl-CoA + CoA  (cytoplasm)
   Genes: H123_RS23930 or H123_RS17840 or H123_RS22590 or H123_RS20490 or H123_RS23315 or WP_003113978.1 or H123_RS30035 or H123_RS08145 or H123_RS05180

3. acetyl-CoA C-acyltransferase (octanoyl-CoA) (r), EC 2.3.1.16
   Acetyl-CoA + Octanoyl-CoA (n-C8:0CoA) <-> 3-Oxodecanoyl-CoA + CoA  (cytoplasm)
   Genes: H123_RS30035 or H123_RS08145 or H123_RS23315 or WP_003113978.1 or H123_RS05180 or H123_RS22590 or H123_RS23930 or H123_RS17840 or H123_RS20490

4. acetyl-CoA C-acyltransferase (decanoyl-CoA) (r), EC 2.3.1.16
   Acetyl-CoA + Decanoyl-CoA (n-C10:0CoA) <-> 3-Oxododecanoyl-CoA + CoA  (cytoplasm)
   Genes: H123_RS20490 or H123_RS17840 or H123_RS23930 or H123_RS22590 or H123_RS05180 or WP_003113978.1 or H123_RS23315 or H123_RS30035 or H123_RS08145

5. acetyl-CoA C-acyltransferase (dodecanoyl-CoA) (r), EC 2.3.1.16
   Acetyl-CoA + Dodecanoyl-CoA (n-C12:0CoA) <-> 3-Oxotetradecanoyl-CoA + CoA  (cytoplasm)
   Genes: H123_RS05180 or H123_RS30035 or H123_RS08145 or H123_RS23315 or WP_003113978.1 or H123_RS20490 or H123_RS22590 or H123_RS23930 or H123_RS17840

6. acetyl-CoA C-acyltransferase (tetradecanoyl-CoA) (r), EC 2.3.1.16
   Acetyl-CoA + Tetradecanoyl-CoA (n-C14:0CoA) <-> 3-oxopalmitoyl-CoA(4-) + CoA  (cytoplasm)
   Genes: H123_RS08145 or H123_RS30035 or WP_003113978.1 or H123_RS23315 or H123_RS05180 or H123_RS22590 or H123_RS23930 or H123_RS17840 or H123_RS20490

7. O-Acylcarnitine acylhydrolase
   H2O + O-Acylcarnitine <-> R total + L-Carnitine + H+  (cytoplasm)
   Genes: WP_003107678.1

8. Carnitine:NAD+ 3-oxidoreductase
   L-Carnitine + NAD+ <-> 3-Dehydrocarnitine + H+ + NADH  (cytoplasm)
   Genes: H123_RS30295

9. Acetyl Coenzyme A Carboxylase, EC 6.4.1.2
   Acetyl-CoA + ATP + Bicarbonate -> ADP + H+ + Malonyl-CoA + phosphate  (cytoplasm)
   Genes: H123_RS13710 or H123_RS21975 or H123_RS13705

10. Malonyl Coenzyme A-Acp Transacylase, EC 2.3.1.85
   acyl carrier protein + Malonyl-CoA <-> CoA + Malonyl-[acyl-carrier protein]  (cytoplasm)
   Genes: WP_003104134.1 or H123_RS23700 or H123_RS16965

11. Acylcoa Hydrolase, Cis, Cis-11, 14-Eicosadienoyl Coenzyme A
   cis,cis-11,14-eicosadienoyl-CoA + H2O -> CoA + Cis,Cis-11,14-Eicosadienoic Acid + H+  (cytoplasm)
   Genes: H123_RS04415 or WP_003098562.1

12. (13Z,16Z)-Docosadi-13,16-enoyl-CoA hydrolase
   (13Z,16Z)-Docosadi-13,16-enoyl-CoA + H2O <-> CoA + 13,16-Docosadienoic acid + 2 H+  (cytoplasm)
   Genes: H123_RS04415 or WP_003098562.1

13. fatty-acyl-ACP hydrolase, EC 3.1.2.21
   H2O + Octanoyl-ACP (n-C8:0ACP) -> acyl carrier protein + H+ + octanoate (n-C8:0)  (cytoplasm)
   Genes: WP_003098562.1 or H123_RS04415

14. Acetyl Coenzyme A Acp Transacylase, EC 2.3.1.38
   acyl carrier protein + Acetyl-CoA <-> Acetyl-ACP + CoA  (cytoplasm)
   Genes: ((H123_RS06060 or H123_RS05815 or H123_RS02135) and (H123_RS23685 or H123_RS10430)) or WP_024082598.1

15. fatty-acyl-ACP hydrolase
   Decanoyl-ACP (n-C10:0ACP) + H2O <-> acyl carrier protein + caprate + H+  (cytoplasm)
   Genes: WP_003098562.1 or H123_RS04415

16. fatty-acid-CoA thioesterase (hexadecanoate), EC 3.1.2.2, 3.1.2.22
   H2O + Palmitoyl-CoA (n-C16:0CoA) -> CoA + H+ + Hexadecanoate (n-C16:0)  (cytoplasm)
   Genes: WP_003106030.1

17. fatty-acid-CoA thioesterase (octadecanoate), EC 3.1.2.2
   H2O + Stearoyl-CoA (n-C18:0CoA) -> CoA + H+ + octadecanoate (n-C18:0)  (cytoplasm)
   Genes: WP_003106030.1

18. fatty-acid-CoA thioesterase (octadecenoate)
   H2O + Octadecenoyl-CoA (n-C18:1CoA) -> CoA + H+ + octadecenoate (n-C18:1)  (cytoplasm)
   Genes: WP_003106030.1

19. (R)-10-Hydroxystearate 10-hydro-lyase
   (R)-10-Hydroxystearate <-> H2O + octadecenoate (n-C18:1)  (cytoplasm)
   Genes: H123_RS20750

20. (3S)-3-Hydroxyacyl-CoA:NAD+ oxidoreductase
   (S)-3-Hydroxyacyl-CoA + NAD+ <-> 3-Oxoacyl-CoA + H+ + NADH  (cytoplasm)
   Genes: WP_003098467.1 or H123_RS10505 or WP_003123194.1 or H123_RS23935 or WP_003100703.1 or WP_003097854.1 or WP_003100061.1 or H123_RS30295 or H123_RS07595 or H123_RS17845 or H123_RS08150

21. (S)-3-Hydroxybutanoyl-CoA:NADP+ oxidoreductase
   3-Hydroxybutanoyl-CoA + NADP+ <-> Acetoacetyl-CoA + 2 H+ + NADPH  (cytoplasm)
   Genes: H123_RS07595 or H123_RS30295 or WP_003106031.1

22. Palmitoyl Coenzyme A Hydrolase, EC 3.1.2.2
   H2O + alpha-Linolenoyl-CoA -> CoA + H+ + alpha-linolenate  (cytoplasm)
   Genes: WP_003106030.1

23. Palmitoyl Coenzyme A Hydrolase, EC 3.1.2.2
   H2O + timnodonyl coenzyme A -> CoA + H+ + timnodonic acid C20:5, n-3  (cytoplasm)
   Genes: WP_003106030.1

24. Palmitoyl Coenzyme A Hydrolase, EC 3.1.2.2
   clupanodonyl CoA + H2O -> clupanodonic acid + CoA + H+  (cytoplasm)
   Genes: WP_003098562.1 or H123_RS04415

25. Palmitoyl Coenzyme A Hydrolase, EC 3.1.2.2
   cervonyl coenzyme A + H2O -> CoA + cervonic acid, C22:6 n-3 + H+  (cytoplasm)
   Genes: WP_003106030.1

26. Palmitoyl Coenzyme A Hydrolase, EC 3.1.2.2
   11Z,14Z,17Z-Eicosatrienoyl Coenzyme A + H2O -> 11,14,17-Eicosatrienoic acid + CoA + H+  (cytoplasm)
   Genes: WP_003098562.1 or H123_RS04415

27. Palmitoyl Coenzyme A Hydrolase, EC 3.1.2.2
   H2O + linoleic coenzyme A -> CoA + H+ + linoleate  (cytoplasm)
   Genes: WP_003106030.1

28. Palmitoyl Coenzyme A Hydrolase, EC 3.1.2.2
   H2O + gamma-linolenoyl-CoA(4-) -> CoA + H+ + gamma-linolenate  (cytoplasm)
   Genes: WP_003106030.1

29. Palmitoyl Coenzyme A Hydrolase, EC 3.1.2.2
   dihomo-gamma-linolenyl coenzyme A + H2O -> CoA + dihomo-gamma-linolenic acid (n-6) + H+  (cytoplasm)
   Genes: WP_003106030.1

30. Palmitoyl Coenzyme A Hydrolase, EC 3.1.2.2
   arachidonoyl-CoA(4-) + H2O -> arachidonate + CoA + H+  (cytoplasm)
   Genes: WP_003106030.1

31. Palmitoyl Coenzyme A Hydrolase, EC 3.1.2.2
   adrenyl coenzyme A + H2O -> adrenic acid + CoA + H+  (cytoplasm)
   Genes: H123_RS04415 or WP_003098562.1

32. Palmitoyl-CoA:retinol O-acyltransferase
   O2 + Palmitoyl-CoA (n-C16:0CoA) + All-trans-Retinol -> Retinyl Palmitate + CoA + H2O  (cytoplasm)
   Genes: H123_RS00070 or WP_003114221.1

33. (5-Glutamyl)-Peptide:Amino-Acid 5-Glutamyltransferase Arachidonic Acid Metabolism, EC 3.4.19.14
   H2O + leukotriene C4(2-) <-> L-glutamate + Leukotriene D4  (cytoplasm)
   Genes: WP_003104844.1 or WP_016852485.1